# Cardiolipin Biosynthesis CL(i-16:0/i-16:0/i-17:0/i-20:0) (PW467596)

Organism: Homo sapiens
Category: Metabolic

## Description
Cardiolipin (CL) is an important component of the inner mitochondrial membrane where it constitutes about 20% of the total lipid composition. It is essential for the optimal function of numerous enzymes that are involved in mitochondrial energy metabolism (Wikipedia). Cardiolipin biosynthesis occurs mainly in the mitochondria, but there also exists an alternative synthesis route for CDP-diacylglycerol that takes place in the endoplasmic reticulum. This second route may supplement this pathway. All membrane-localized enzymes are coloured dark green in the image. First, dihydroxyacetone phosphate (or glycerone phosphate) from glycolysis is used by the cytosolic enzyme glycerol-3-phosphate dehydrogenase [NAD(+)] to synthesize sn-glycerol 3-phosphate. Second, the mitochondrial outer membrane enzyme glycerol-3-phosphate acyltransferase esterifies an acyl-group to the sn-1 position of sn-glycerol 3-phosphate to form 1-acyl-sn-glycerol 3-phosphate (lysophosphatidic acid or LPA). Third, the enzyme 1-acyl-sn-glycerol-3-phosphate acyltransferase converts LPA into phosphatidic acid (PA or 1,2-diacyl-sn-glycerol 3-phosphate) by esterifying an acyl-group to the sn-2 position of the glycerol backbone. PA is then transferred to the inner mitochondrial membrane to continue cardiolipin synthesis. Fourth, magnesium-dependent phosphatidate cytidylyltransferase catalyzes the conversion of PA into CDP-diacylglycerol. Fifth, CDP-diacylglycerol--glycerol-3-phosphate 3-phosphatidyltransferase synthesizes phosphatidylglycerophosphate (PGP). Sixth, phosphatidylglycerophosphatase and protein-tyrosine phosphatase dephosphorylates PGP to form phosphatidylglycerol (PG). Last, cardiolipin synthase catalyzes the synthesis of cardiolipin by transferring a phosphatidyl group from a second CDP-diacylglycerol to PG. It requires a divalent metal cation cofactor.

## Reactions among these elements
1. Dihydroxyacetone phosphate + NADH => Glycerol 3-phosphate + NAD; catalysed by Glycerol-3-phosphate dehydrogenase [NAD(+)], cytoplasmic (GPD1)

## Proteins
Glycerol-3-phosphate dehydrogenase [NAD(+)], cytoplasmic (GPD1, P21695); 1-Acyl-sn-glycerol-3-phosphate acyltransferase epsilon (AGPAT5, Q9NUQ2); Phosphatidate cytidylyltransferase 2 (CDS2, O95674); CDP-diacylglycerol--glycerol-3-phosphate 3-phosphatidyltransferase, mitochondrial (PGS1, Q32NB8); Phosphatidylglycerophosphatase and protein-tyrosine phosphatase 1 (PTPMT1, Q8WUK0); Cardiolipin synthase (CRLS1, Q9UJA2); Glycerol-3-phosphate acyltransferase

## Genes in the diagram
GPAM

## Metabolites
CDP-DG(i-16:0/i-16:0); CDP-DG(i-17:0/i-20:0); Coenzyme A; Cytidine monophosphate; Cytidine triphosphate; Dihydroxyacetone phosphate; Glycerol 3-phosphate; Hydrogen Ion; Isohexadecanoyl-CoA; NAD; NADH; PG(16:0/16:0); Phosphate; Pyrophosphate; Water

## References
PMID 16678169, PMID 21173190, PMID 22409430, PMID 18238778